A KEGG organism pathway
Organism: Staphylococcus aureus RF122 (Prokaryotes > Bacteria > Bacilli > Staphylococcus)
The steps and any description are KEGG's general ones. This genome's genes are matched to them by orthology.

## Reactions
  di-trans,poly-cis-Undecaprenyl diphosphate => di-trans,poly-cis-Undecaprenyl phosphate. di-trans,poly-cis-Undecaprenyl diphosphate + H2O <=> di-trans,poly-cis-Undecaprenyl phosphate + Orthophosphate (R05627, EC 3.6.1.27). Catalysed by undecaprenyl-diphosphatase: bacA (SAB0632c); undecaprenyl-diphosphatase: SAB1272c.
  UDP-N-acetyl-D-glucosamine + di-trans,poly-cis-Undecaprenyl phosphate => beta-GlcNAc-P-undecaprenol. UDP-N-acetyl-D-glucosamine + di-trans,poly-cis-Undecaprenyl phosphate <=> UDP + beta-GlcNAc-P-undecaprenol (R12808). Catalysed by lipoteichoic acid polyisoprenyl-phosphate beta-N-acetylglucosaminyltransferase: SAB0653.
  D-Alanine + (DAG)1 (Glc)2 (GlcNAc)1 (Gro)2 (*)1 (P)2 => (Ala)1 (DAG)1 (Glc)2 (GlcNAc)1 (Gro)2 (*)1 (P)2. ATP + D-Alanine + G13185 <=> AMP + Diphosphate + G13186 (R12812, EC 6.1.1.13). Catalysed by D-alanine--poly(phosphoribitol) ligase subunit 1: dltA (SAB0798); membrane protein involved in D-alanine export: dltB (SAB0799); D-alanine transfer protein: dltD (SAB0801); D-alanine--poly(phosphoribitol) ligase subunit 2: dltC (SAB0800).
  D-Alanine + (DAG)1 (Gal)2 (Glc)1 (Gro)2 (*)1 (P)2 => (Ala)1 (DAG)1 (Gal)2 (Glc)1 (Gro)2 (*)1 (P)2. ATP + D-Alanine + G13192 <=> AMP + Diphosphate + G13193 (R12904, EC 6.1.1.13). Catalysed by D-alanine--poly(phosphoribitol) ligase subunit 1: dltA; membrane protein involved in D-alanine export: dltB; D-alanine transfer protein: dltD; D-alanine--poly(phosphoribitol) ligase subunit 2: dltC.
  UDP-N-acetyl-D-glucosamine + di-trans,poly-cis-Undecaprenyl phosphate => N-Acetyl-alpha-D-glucosaminyl-diphospho-ditrans,octacis-undecaprenol. UDP-N-acetyl-D-glucosamine + di-trans,poly-cis-Undecaprenyl phosphate <=> N-Acetyl-alpha-D-glucosaminyl-diphospho-ditrans,octacis-undecaprenol + UMP (R12859, EC 2.7.8.33). Catalysed by UDP-GlcNAc:undecaprenyl-phosphate/decaprenyl-phosphate GlcNAc-1-phosphate transferase: SAB0699.
  N-Acetyl-alpha-D-glucosaminyl-diphospho-ditrans,octacis-undecaprenol + UDP-N-acetyl-D-mannosamine => N-Acetyl-beta-D-mannosaminyl-(1->4)-N-acetyl-alpha-D-glucosaminyl-diphospho-ditrans,octacis-undecaprenol. UDP-N-acetyl-D-mannosamine + N-Acetyl-alpha-D-glucosaminyl-diphospho-ditrans,octacis-undecaprenol <=> N-Acetyl-beta-D-mannosaminyl-(1->4)-N-acetyl-alpha-D-glucosaminyl-diphospho-ditrans,octacis-undecaprenol + UDP (R06129, EC 2.4.1.187). Catalysed by N-acetylglucosaminyldiphosphoundecaprenol N-acetyl-beta-D-mannosaminyltransferase: tagA (SAB0586).
  N-Acetyl-beta-D-mannosaminyl-(1->4)-N-acetyl-alpha-D-glucosaminyl-diphospho-ditrans,octacis-undecaprenol + CDP-glycerol => 4-O-[(2R)-1-Glycerophospho]-N-acetyl-beta-D-mannosaminyl-(1->4)-N-acetyl-alpha-D-glucosaminyl-diphospho-ditrans,octacis-undecaprenol. CDP-glycerol + N-Acetyl-beta-D-mannosaminyl-(1->4)-N-acetyl-alpha-D-glucosaminyl-diphospho-ditrans,octacis-undecaprenol <=> CMP + 4-O-[(2R)-1-Glycerophospho]-N-acetyl-beta-D-mannosaminyl-(1->4)-N-acetyl-alpha-D-glucosaminyl-diphospho-ditrans,octacis-undecaprenol (R12860, EC 2.7.8.44). Catalysed by teichoic acid glycerol-phosphate primase: tagB (SAB0589).
  PolyGroP-WTA + UDP-D-glucose => alpha-Glycosylated WTA. n UDP-D-glucose + PolyGroP-WTA <=> n UDP + alpha-Glycosylated WTA (R12862, EC 2.4.1.52). Catalysed by poly(glycerol-phosphate) alpha-glucosyltransferase: SAB0514, SAB0515c.
  D-Alanine + alpha-Glycosylated WTA => (Ala)1 (Glc)1 (GlcNAc)1 (Gro)2 (ManNAc)1 (*)1 (P)2 (PP-Und)1. ATP + D-Alanine + alpha-Glycosylated WTA <=> AMP + Diphosphate + G13180 (R12863, EC 6.1.1.13). Catalysed by D-alanine--poly(phosphoribitol) ligase subunit 1: dltA; membrane protein involved in D-alanine export: dltB; D-alanine transfer protein: dltD; D-alanine--poly(phosphoribitol) ligase subunit 2: dltC.
  CDP-ribitol + Und-PP-GlcNAc-ManNAc-GroP-RboP => PolyRboP-WTA. n CDP-ribitol + Und-PP-GlcNAc-ManNAc-GroP-RboP <=> n CMP + PolyRboP-WTA (R12865, EC 2.7.8.47). Catalysed by CDP-ribitol ribitolphosphotransferase / teichoic acid ribitol-phosphate polymerase: SAB0192, SAB0196.
  D-Alanine + beta-Glycosylated WTA => (Ala)1 (Glc)1 (GlcNAc)1 (Gro)1 (ManNAc)1 (Rib-ol)2 (*)1 (P)3 (PP-Und)1. ATP + D-Alanine + beta-Glycosylated WTA <=> AMP + Diphosphate + G13171 (R12867, EC 6.1.1.13). Catalysed by D-alanine--poly(phosphoribitol) ligase subunit 1: dltA; membrane protein involved in D-alanine export: dltB; D-alanine transfer protein: dltD; D-alanine--poly(phosphoribitol) ligase subunit 2: dltC.
  CDP-glycerol + 4-O-[(2R)-1-Glycerophospho]-N-acetyl-beta-D-mannosaminyl-(1->4)-N-acetyl-alpha-D-glucosaminyl-diphospho-ditrans,octacis-undecaprenol => (GlcNAc)1 (Gro)2 (ManNAc)1 (P)2 (PP-Und)1. CDP-glycerol + 4-O-[(2R)-1-Glycerophospho]-N-acetyl-beta-D-mannosaminyl-(1->4)-N-acetyl-alpha-D-glucosaminyl-diphospho-ditrans,octacis-undecaprenol <=> CMP + G13172 (R12868, EC 2.7.8.45). Catalysed by teichoic acid glycerol-phosphate transferase: SAB0193.
  (GlcNAc)1 (Gro)2 (ManNAc)1 (P)2 (PP-Und)1 + CDP-ribitol => (GlcNAc)1 (Gro)2 (ManNAc)1 (Rib-ol)1 (*)1 (P)3 (PP-Und)1. n CDP-ribitol + G13172 <=> n CMP + G13173 (R12869, EC 2.7.8.14). Catalysed by CDP-ribitol ribitolphosphotransferase / teichoic acid ribitol-phosphate polymerase: SAB0192, SAB0196.
  (GlcNAc)1 (Gro)2 (ManNAc)1 (Rib-ol)1 (*)1 (P)3 (PP-Und)1 + UDP-N-acetyl-D-glucosamine => alpha-O-GlcNAcylated WTA. n UDP-N-acetyl-D-glucosamine + G13173 <=> n UDP + alpha-O-GlcNAcylated WTA (R12870, EC 2.4.1.70). Catalysed by poly(ribitol-phosphate) alpha-N-acetylglucosaminyltransferase: SAB0901.
  D-Alanine + alpha-O-GlcNAcylated WTA => (Ala)1 (GlcNAc)2 (Gro)2 (ManNAc)1 (Rib-ol)1 (*)1 (P)3 (PP-Und)1. ATP + D-Alanine + alpha-O-GlcNAcylated WTA <=> AMP + Diphosphate + G13175 (R12871, EC 6.1.1.13). Catalysed by D-alanine--poly(phosphoribitol) ligase subunit 1: dltA; membrane protein involved in D-alanine export: dltB; D-alanine transfer protein: dltD; D-alanine--poly(phosphoribitol) ligase subunit 2: dltC.
  (GlcNAc)1 (Gro)2 (ManNAc)1 (Rib-ol)1 (*)1 (P)3 (PP-Und)1 + UDP-N-acetyl-D-glucosamine => beta-O-GlcNAcylated WTA. n UDP-N-acetyl-D-glucosamine + G13173 <=> n UDP + beta-O-GlcNAcylated WTA (R12872, EC 2.4.1.355). Catalysed by poly(ribitol-phosphate) beta-N-acetylglucosaminyltransferase: SAB0197.
  D-Alanine + beta-O-GlcNAcylated WTA => (Ala)1 (GlcNAc)2 (Gro)2 (ManNAc)1 (Rib-ol)1 (*)1 (P)3 (PP-Und)1. ATP + D-Alanine + beta-O-GlcNAcylated WTA <=> AMP + Diphosphate + G13177 (R12873, EC 6.1.1.13). Catalysed by D-alanine--poly(phosphoribitol) ligase subunit 1: dltA; membrane protein involved in D-alanine export: dltB; D-alanine transfer protein: dltD; D-alanine--poly(phosphoribitol) ligase subunit 2: dltC.
  D-Alanine + (GlcNAc)2 (Gro)2 (ManNAc)1 (Rib-ol)1 (*)1 (P)3 (PP-Und)1 => (Ala)1 (GlcNAc)2 (Gro)2 (ManNAc)1 (Rib-ol)1 (*)1 (P)3 (PP-Und)1. ATP + D-Alanine + G13178 <=> AMP + Diphosphate + G13179 (R12875, EC 6.1.1.13). Catalysed by D-alanine--poly(phosphoribitol) ligase subunit 1: dltA; membrane protein involved in D-alanine export: dltB; D-alanine transfer protein: dltD; D-alanine--poly(phosphoribitol) ligase subunit 2: dltC.
  UDP-N-acetyl-alpha-D-glucosamine => UDP-2-acetamido-4-dehydro-2,6-dideoxyglucose. UDP-N-acetyl-alpha-D-glucosamine <=> UDP-2-acetamido-4-dehydro-2,6-dideoxyglucose + H2O (R10266, EC 4.2.1.135). Catalysed by UDP-N-acetylglucosamine 4,6-dehydratase: capD (SAB0093).
  UDP-D-glucose + 1,2-Diacyl-sn-glycerol => beta-Glc-DAG. UDP-D-glucose + 1,2-Diacyl-sn-glycerol <=> UDP + beta-Glc-DAG (R12898, EC 2.4.1.315). Catalysed by processive 1,2-diacylglycerol beta-glucosyltransferase: SAB0883c.
  UDP-D-glucose + beta-Glc-DAG => Glc2-DAG. UDP-D-glucose + beta-Glc-DAG <=> UDP + Glc2-DAG (R12899, EC 2.4.1.315). Catalysed by processive 1,2-diacylglycerol beta-glucosyltransferase: SAB0883c.
  Phosphatidylglycerol + Glc2-DAG => GroP-Glc2DAG. Phosphatidylglycerol + Glc2-DAG <=> 1,2-Diacyl-sn-glycerol + GroP-Glc2DAG (R12900, EC 2.7.8.20). Catalysed by lipoteichoic acid synthase: SAB0668.
  Phosphatidylglycerol + GroP-Glc2DAG => Polyglycerolphosphate lipoteichoic acid. n Phosphatidylglycerol + GroP-Glc2DAG <=> n 1,2-Diacyl-sn-glycerol + Polyglycerolphosphate lipoteichoic acid (R12901). Catalysed by lipoteichoic acid synthase: SAB0668.
  Phosphatidylglycerol + GroP-Gal-Glc-DAG => Polyglycerolphosphate lipoteichoic acid. n Phosphatidylglycerol + GroP-Gal-Glc-DAG <=> n 1,2-Diacyl-sn-glycerol + Polyglycerolphosphate lipoteichoic acid (R12813). Catalysed by lipoteichoic acid synthase: SAB0668.

## Other genes on the map
  SAB1218: peptide methionine sulfoxide reductase regulator [K01005; EC 2.7.8.-]
  SAB0922c: probable exported protein [K01005; EC 2.7.8.-]
  SAB2187c: probable transcriptional regulator [K01005; EC 2.7.8.-]

This pathway is Teichoic acid biosynthesis - Staphylococcus aureus RF122.
KEGG pathway sab00552
Class: Metabolism > Glycan biosynthesis and metabolism
